Rohdaten (AnjaNeumann/Gradoop), a genome-scale metabolic model of an organism or community that the file does not name: subsystems with one or two reactions

Arginine and Proline Metabolism
- S-Adenosyl-L-methionine + H+ => CO2 + S-Adenosylmethioninamine in the cytosol. Adenosylmethionine decarboxylase (EC 4.1.1.50), encoded by None [Amd1_AT1].
- 5-Methylthioadenosine + Phosphate => Adenine + 5-Methylthio-5-deoxy-D-ribose 1-phosphate in the cytosol. 5  methylthioadenosine phosphorylase (EC 2.4.2.28), encoded by None [Mtap_AT1].

ROS Detoxification
- 2 Hydrogen peroxide => O2 + 2 H2O in the cytosol. Catalase (EC 1.11.1.21, 1.11.1.6), encoded by None [Cat_AT1].

'
- NADH => H+ + NAD+ in the cytosol. Demand NADH (EC 1.8.1.15), no gene assigned.

Glutamate metabolism
- ATP + L-Glutamate + Ammonium => H+ + ADP + Phosphate + L-Glutamine in the cytosol. Glutamine synthetase (EC 6.3.1.2), encoded by None [Glul_AT1].
- NADPH + H+ + Oxidized glutathione => NADP+ + 2 Reduced glutathione in the cytosol. Glutathione oxidoreductase (EC 1.8.1.7), encoded by None [Gsr_AT2].

Ascorbate and Aldarate Metabolism
- Dhdascb c + 2 Reduced glutathione => L-Ascorbate + Oxidized glutathione in the cytosol. Glutathione dehydrogenase (dehydroascorbate reductase) (EC 1.8.5.1), no gene assigned.

Miscellaneous
- H2O + CO2 <=> Bicarbonate + H+ in the cytosol. HCO3 equilibration reaction (EC 4.2.1.1), encoded by None [Ca1_AT1] or None [Ca2_AT1] or None [Ca3_AT1].

Eicosanoid Metabolism
- H2O + LeuktrA4 c => LeuktrB4 c in the cytosol. Leukotriene A-4 hydrolase (EC 3.3.2.6), encoded by None [Lta4h_AT1].

Pyrimidine Catabolism
- UMP + H2O => Phosphate + Uridine in the cytosol. 5'-nucleotidase (UMP) (EC 3.1.3.5), encoded by None [Nt5C3_AT1].

Pyrimidine Biosynthesis
- H+ + Orotidine 5'-phosphate => UMP + CO2 in the cytosol. Orotidine-5'-phosphate decarboxylase (EC 4.1.1.23), encoded by None [Umps_AT1].
- Diphosphate + Orotidine 5'-phosphate <=> Orotate + 5-Phospho-alpha-D-ribose 1-diphosphate in the cytosol. Orotate phosphoribosyltransferase (EC 2.4.2.10), encoded by None [Umps_AT1].

Phenylalanine metabolism
- 2-Oxoglutarate + L-Phenylalanine <=> Phenylpyruvate + L-Glutamate in the cytosol. Phenylalanine transaminase (EC 2.6.1.1, 2.6.1.5, 2.6.1.57), encoded by None [Got1_AT1].

Oxidative Phosphorylation
- Diphosphate + H2O => 2 Phosphate + H+ in the cytosol. Inorganic diphosphatase (EC 3.6.1.1), encoded by None [Ppa2_AT1] or None [Ppa2_AT2] or None [Ppa2_AT3] or None [Ppa2_AT4].

Starch and Sucrose Metabolism
- H2O + 2 NAD+ + UDPglucose => UDP-D-glucuronate + 3 H+ + 2 NADH in the cytosol. UDPglucose 6-dehydrogenase (EC 1.1.1.22), encoded by None [Ugdh_AT1].